Selenocompound metabolism - Desulfurococcus amylolyticus DSM 16532
KEGG pathway dfd00450
Organism: Desulfurococcus amylolyticus DSM 16532 (Prokaryotes > Archaea > Thermoproteota > Desulfurococcus)
Genes are placed on KEGG's reference pathway by orthology. The organism may not use every step.
Class: Metabolism > Metabolism of other amino acids

[Reactions]
L-Selenocysteine => L-Alanine + Hydrogen selenide. L-Selenocysteine + Reduced acceptor <=> Hydrogen selenide + L-Alanine + Acceptor (R03599, EC 4.4.1.16). Catalysed by cysteine desulfurase / selenocysteine lyase: Desfe_0320.
L-Selenomethionine => Selenomethionyl-tRNA(Met). ATP + L-Selenomethionine + tRNA(Met) <=> AMP + Diphosphate + Selenomethionyl-tRNA(Met) (R04773, EC 6.1.1.10). Catalysed by methionyl-tRNA synthetase: Desfe_0577.
Selenite => Hydrogen selenide. Hydrogen selenide + 3 NADP+ + 3 H2O <=> Selenite + 3 NADPH + 5 H+ (R03596, EC 1.8.1.9). Catalysed by thioredoxin reductase (NADPH): Desfe_1363.
Methylselenic acid => Methaneselenol. 2 NADPH + 2 H+ + Methylselenic acid <=> 2 NADP+ + 2 H2O + Methaneselenol (R09372, EC 1.8.1.9). Catalysed by thioredoxin reductase (NADPH): Desfe_1363.
